A KEGG organism pathway
Organism: Diaphorobacter sp. JS3051 (Prokaryotes > Bacteria > Betaproteobacteria > Diaphorobacter)
Derived from the reference map by orthology, which does not show that the pathway is active here.
Only part of this genome's gene assignments is listed here.

Reactions:
  L-Alanine => L-Alanyl-tRNA. ATP + L-Alanine + tRNA(Ala) <=> AMP + Diphosphate + L-Alanyl-tRNA (R03038, EC 6.1.1.7). Catalysed by alanyl-tRNA synthetase: alaS (I3K84_04235).
  L-Asparaginyl-tRNA(Asn) => L-Aspartyl-tRNA(Asn). L-Asparaginyl-tRNA(Asn) + L-Glutamate + Orthophosphate + ADP <=> L-Aspartyl-tRNA(Asn) + L-Glutamine + ATP + H2O (R04212, EC 6.3.5.6). Catalysed by aspartyl-tRNA(Asn)/glutamyl-tRNA(Gln) amidotransferase subunit B: gatB (I3K84_11855); aspartyl-tRNA(Asn)/glutamyl-tRNA(Gln) amidotransferase subunit C: gatC (I3K84_11845).
  Glutaminyl-tRNA => L-Glutamyl-tRNA(Gln). Glutaminyl-tRNA + L-Glutamate + Orthophosphate + ADP <=> L-Glutamyl-tRNA(Gln) + L-Glutamine + ATP + H2O (R03905, EC 6.3.5.7). Catalysed by aspartyl-tRNA(Asn)/glutamyl-tRNA(Gln) amidotransferase subunit B: gatB; aspartyl-tRNA(Asn)/glutamyl-tRNA(Gln) amidotransferase subunit C: gatC.
  Glycine => Glycyl-tRNA(Gly). ATP + Glycine + tRNA(Gly) <=> AMP + Diphosphate + Glycyl-tRNA(Gly) (R03654, EC 6.1.1.14). Catalysed by glycyl-tRNA synthetase alpha chain: glyQ (I3K84_10395).
  L-Histidine => L-Histidyl-tRNA(His). ATP + L-Histidine + tRNA(His) <=> AMP + Diphosphate + L-Histidyl-tRNA(His) (R03655, EC 6.1.1.21). Catalysed by histidyl-tRNA synthetase: hisS (I3K84_18375).
  L-Isoleucine => L-Isoleucyl-tRNA(Ile). ATP + L-Isoleucine + tRNA(Ile) <=> AMP + Diphosphate + L-Isoleucyl-tRNA(Ile) (R03656, EC 6.1.1.5). Catalysed by isoleucyl-tRNA synthetase: ileS (I3K84_07385).
  L-Lysine => L-Lysyl-tRNA. ATP + L-Lysine + tRNA(Lys) <=> AMP + Diphosphate + L-Lysyl-tRNA (R03658, EC 6.1.1.6). Catalysed by lysyl-tRNA synthetase, class II: lysS (I3K84_19375).
  L-Methionine => L-Methionyl-tRNA. ATP + L-Methionine + tRNA(Met) <=> AMP + Diphosphate + L-Methionyl-tRNA (R03659, EC 6.1.1.10). Catalysed by methionyl-tRNA synthetase: metG (I3K84_07915).
  L-Phenylalanine => L-Phenylalanyl-tRNA(Phe). ATP + L-Phenylalanine + tRNA(Phe) <=> AMP + Diphosphate + L-Phenylalanyl-tRNA(Phe) (R03660, EC 6.1.1.20). Catalysed by phenylalanyl-tRNA synthetase alpha chain: pheS (I3K84_05570).
  L-Serine => L-Seryl-tRNA(Ser). ATP + L-Serine + tRNA(Ser) <=> AMP + Diphosphate + L-Seryl-tRNA(Ser) (R03662, EC 6.1.1.11). Catalysed by seryl-tRNA synthetase: serS (I3K84_07745).
  L-Threonine => L-Threonyl-tRNA(Thr). ATP + L-Threonine + tRNA(Thr) <=> AMP + Diphosphate + L-Threonyl-tRNA(Thr) (R03663, EC 6.1.1.3). Catalysed by threonyl-tRNA synthetase: thrS (I3K84_05590).
  L-Aspartate => L-Aspartyl-tRNA(Asp). tRNA(Asp) + L-Aspartate + ATP <=> L-Aspartyl-tRNA(Asp) + Diphosphate + AMP (R05577, EC 6.1.1.12). Catalysed by aspartyl-tRNA synthetase: aspS (I3K84_08680).
  L-Serine => L-Seryl-tRNA(Sec). ATP + L-Serine + tRNA(Sec) <=> AMP + Diphosphate + L-Seryl-tRNA(Sec) (R08218, EC 6.1.1.11). Catalysed by seryl-tRNA synthetase: serS.

This pathway is Aminoacyl-tRNA biosynthesis - Diaphorobacter sp. JS3051.
KEGG pathway dis00970
Class: Genetic Information Processing > Translation
